Bdellovibrionota (hariszaf/metabolic_toy_model): Methane metabolism
Organism: an organism or community that the file does not name
6 reactions and 5 genes.
The model file names no subsystems; reactions are grouped by the subsystem or pathway that their identifiers have in BiGG, VMH, KEGG or MetaCyc, so a group may be only a fragment of its pathway.

1. ATP:D-fructose-6-phosphate 1-phosphotransferase, EC 2.7.1.11
   ATP + D-fructose-6-phosphate -> ADP + H+ + D-fructose-1,6-bisphosphate  (cytosol)
   Genes: ENSB:s93nDHQAkqPtLEY

2. D-Fructose-1,6-bisphosphate 1-phosphohydrolase, EC 3.1.3.11
   H2O + D-fructose-1,6-bisphosphate -> Phosphate + D-fructose-6-phosphate  (cytosol)
   Genes: ENSB:XaaFc0HAQh51MAm

3. D-fructose-1,6-bisphosphate D-glyceraldehyde-3-phosphate-lyase (glycerone-phosphate-forming), EC 4.1.2.13
   D-fructose-1,6-bisphosphate <-> Glycerone-phosphate + Glyceraldehyde3-phosphate  (cytosol)
   Genes: ENSB:6ddK-hfgUG9umHa

4. S-(hydroxymethyl)glutathione dehydrogenase, EC 1.-.-.-, 1.1.1.284
   NAD + S-(Hydroxymethyl)glutathione <-> NADH + H+ + S-Formylglutathione  (cytosol)
   Genes: ENSB:jnwNwctyUTUxv66

5. S-Formylglutathione hydrolase, EC 3.1.2.12
   H2O + S-Formylglutathione <-> GSH + Formate + H+  (cytosol)
   Genes: ENSB:6jUGFuBJ5zAZBHN

6. S-(hydroxymethyl)glutathione synthase, EC 4.4.1.22
   GSH + Formaldehyde <-> S-(Hydroxymethyl)glutathione  (cytosol)

Genes: ENSB:s93nDHQAkqPtLEY, ENSB:jnwNwctyUTUxv66, ENSB:XaaFc0HAQh51MAm, ENSB:6ddK-hfgUG9umHa, ENSB:6jUGFuBJ5zAZBHN